model_aureme (pg42876/Formicicum_project), a genome-scale metabolic model of an organism or community that the file does not name: subsystems with one or two reactions
The model file names no subsystems; reactions are grouped by the subsystem or pathway that their identifiers have in BiGG, VMH, KEGG or MetaCyc, so a group may be only a fragment of its pathway.

Valine, leucine and isoleucine biosynthesis
- D-Citramalate ⇌ Citraconic acid + H2O in the cytoplasm. D-Citramalate <=> Citraconic acid + H2O, no gene assigned.

Glycerophospholipid metabolism
- Glycerol 1-phosphate + NADP+ ⇌ NADPH + Dihydroxyacetone phosphate + H+ in the cytoplasm. Nicotinamide adenine dinucleotide phosphate + Glycerol 1-phosphate <=> H+ + Nicotinamide adenine dinucleotide phosphate - reduced + Dihydroxyacetone phosphate, no gene assigned.

Purine metabolism
- 5-Carboxyamino-1-(5-phospho-D-ribosyl)imidazole ⇌ 5-amino-1-(5-phospho-D-ribosyl)imidazole-4-carboxylate in the cytoplasm. 5-Carboxyamino-1-(5-phospho-D-ribosyl)imidazole <=> 5-amino-1-(5-phospho-D-ribosyl)imidazole-4-carboxylate, no gene assigned.